Pyrimidine metabolism in Thermotoga maritima MSB8
Subsystem of T_maritima_iLJ478 (ankueken/network_reduction_by_balanced_complexes), a genome-scale metabolic model of Thermotoga maritima MSB8. It holds 3 reactions and 2 genes.
The model file names no subsystems; reactions are grouped by the subsystem or pathway that their identifiers have in BiGG, VMH, KEGG or MetaCyc, so a group may be only a fragment of its pathway.

1. DCMP deaminase, EC 3.5.4.12
   DCMP + H+ + H2O → DUMP + Ammonium  (cytosol)
   Genes: TM0404

2. Thymidylate synthase (FAD dependent), EC 2.1.1.148
   H+ + DUMP + 5,10-Methylenetetrahydrofolate + NADPH → DTMP + 5,6,7,8-Tetrahydrofolate + NADP+  (cytosol)
   Genes: TM0449

3. DCMP deaminase, EC 3.5.4.12
   DUMP + Ammonium → DCMP + H+ + H2O  (cytosol)
   Genes: TM0404